EMBL GEMs Cloacibacterium normanense DSM 15886: Aromatic Compound degradation
Organism: Cloacibacterium normanense DSM 15886
4 reactions and 1 gene.
The model file names no subsystems; reactions are grouped by the subsystem or pathway that their identifiers have in BiGG, VMH, KEGG or MetaCyc, so a group may be only a fragment of its pathway.

reaction | equation | compartment | EC | gene rule | PMID
P-cresol methylhydroxylase / 4-hydroxybenzyl alcohol dehydrogenase(membrane bound, enzyme) | Menaquinone 8 [cytosol] + 4-Hydroxy-benzyl alcohol [periplasm] → Menaquinol 8 [cytosol] + 4-Hydroxybenzaldehyde [periplasm] | several | - | - | -
Succinyl:benzoate CoA transferase | 4 H+ + Succinyl-CoA + Benzoate ⇌ Succinate + Benzoyl-CoA | cytosol | - | EB819_RS01745 [WP_069797146_1] | -
Succinyl:4-hydroxybenzoate CoA transferase | 4-Hydroxybenzoate + Succinyl-CoA ⇌ Succinate + 4 hydroxybenoyl CoA | cytosol | - | EB819_RS01745 [WP_069797146_1] | -
4-hydroxybenzoylCoA reducatse | 6 H+ + 4 hydroxybenoyl CoA + Ferredoxin (reduced form 4:2) → H2O + Benzoyl-CoA + Ferredoxin (oxidized form 4:2) | cytosol | - | - | -